AGORA2 Thermus scotoductus KI2: Unassigned
Organism: Thermus scotoductus KI2
5 reactions and 5 genes.

- ATP + proton + Propionate → Propinol adenylate + Diphosphate in the cytosol. Propanoate:CoA ligase (AMP-forming) irreversible, encoded by N686_RS00535 or N686_RS00520 or N686_RS00540.
- Propinol adenylate + Coenzyme A ⇌ AMP + proton + Propanoyl-CoA in the cytosol. Propinol Adenylate:Coa Ligase (AMP-Forming) Ec:6.2.1.17 Ec:6.2.1.1, encoded by N686_RS00540 or N686_RS00520 or N686_RS00535.
- ATP + D-glycerate → 3-Phospho-D-glycerate + ADP + proton in the cytosol. ATP:(R)-Glycerate 3-Phosphotransferase Ec:2.7.1.31, encoded by N686_RS11820.
- Isocitrate + Nicotinamide adenine dinucleotide phosphate ⇌ oxalatosuccinate(3-) + proton + Nicotinamide adenine dinucleotide phosphate - reduced in the cytosol. Isocitrate:NADP+ Oxidoreductase (Decarboxylating) Ec:1.1.1.42, encoded by N686_RS05680.
- oxalatosuccinate(3-) + proton → 2-Oxoglutarate + Carbon dioxide in the cytosol. Oxalosuccinate:NADP+ Oxidoreductase (Decarboxylating) Ec:1.1.1.42, encoded by N686_RS05680.

Genes: N686_RS05680, N686_RS00540, N686_RS00520, N686_RS00535, N686_RS11820